blankName (saracardoso/Metabolic_Models): Fatty acid oxidation (part 2 of 3)
Organism: Homo sapiens
455 reactions and 65 genes.

161. Fatty Acid Beta Oxidation (C16->C16Oh), Mitochondrial
   FAD + H2O + palmitoyl-CoA -> FADH2 + 3-Hydroxyhexadecanoyl Coenzyme A  (mitochondria)
   Genes: ACADVL and HADHA
   Evidence: PMID 9510849, 10657369

162. Transport of 3-Hydroxyhexadecanoylcoa from Mitochondria into the Cytosol
   3-Hydroxyhexadecanoyl Coenzyme A [mitochondria] <-> 3-Hydroxyhexadecanoyl Coenzyme A [cytosol]
   Genes: DBI
   Evidence: PMID 20511713, 11859412, 16908521, 8001684

163. Fatty Acid Beta Oxidation (C18->C18Oh), Mitochondrial
   FAD + H2O + stearoyl-CoA -> FADH2 + (S)-3-Hydroxyoctadecanoyl Coenzyme A  (mitochondria)
   Genes: ACADVL and HADHA
   Evidence: PMID 11751554

164. Transport of (S)-3-Hydroxyoctadecanoyl Coenzyme A from Mitochondria into the Cytosol
   (S)-3-Hydroxyoctadecanoyl Coenzyme A [mitochondria] <-> (S)-3-Hydroxyoctadecanoyl Coenzyme A [cytosol]
   Genes: DBI
   Evidence: PMID 20511713, 11859412, 16908521, 8001684

165. Beta Oxidation of Fatty Acid, EC 4.2.1.74
   CoA + dihomo-gamma-linolenoyl-CoA + FAD + H2O + NAD+ -> acetyl-CoA + FADH2 + gamma-linolenoyl-CoA + H+ + NADH  (mitochondria)
   Genes: ACADM or ACADS

166. Beta Oxidation of Fatty Acid, EC 4.2.1.74
   5 CoA + gamma-linolenoyl-CoA + 5 H2O + 5 NAD+ + 2 O2 -> 5 acetyl-CoA + 5 H+ + 2 H2O2 + 5 NADH + octanoyl-CoA  (mitochondria)
   Genes: ACADM or ACADS

167. Fatty Acid Beta Oxidation (C18:3->C16:3), Mitochondrial
   CoA + FAD + gamma-linolenoyl-CoA + H2O + NAD+ -> acetyl-CoA + FADH2 + H+ + NADH + 4,7,10-Hexadecatrienoyl Coenzyme A  (mitochondria)
   Genes: ACADVL and HADHA and HADHB
   Evidence: PMID 20195903, 20490924, 17143551

168. Fatty Acid Beta Oxidation (C16:3->C16:4), Mitochondrial
   FAD + 4,7,10-Hexadecatrienoyl Coenzyme A -> FADH2 + 2,4,7,10-Hexadecatetraenoyl Coenzyme A  (mitochondria)
   Genes: ACADVL
   Evidence: PMID 17374501

169. Fatty Acid Beta Oxidation (C16:4->C16:3), Mitochondrial
   H+ + NADPH + 2,4,7,10-Hexadecatetraenoyl Coenzyme A -> NADP+ + 3,7,10-Hexadecatrienoyl Coenzyme A  (mitochondria)
   Genes: DECR1
   Evidence: PMID 7818482

170. Isomerization (C16:3), Mitochondrial
   3,7,10-Hexadecatrienoyl Coenzyme A -> 2,7,10-Hexadecatrienoyl Coenzyme A  (mitochondria)
   Genes: ECI1
   Evidence: PMID 15351645

171. Fatty Acid Beta Oxidation (C16:3->C14:2), Mitochondrial
   CoA + H2O + NAD+ + 2,7,10-Hexadecatrienoyl Coenzyme A -> acetyl-CoA + H+ + NADH + 5,8-Tetradecadienoyl Coenzyme A  (mitochondria)
   Genes: HADHA and HADHB
   Evidence: PMID 20195903, 20490924, 17143551

172. Fatty Acid Beta Oxidation (C14:2->C12:2), Mitochondrial
   CoA + FAD + H2O + NAD+ + 5,8-Tetradecadienoyl Coenzyme A -> acetyl-CoA + FADH2 + H+ + NADH + 3,6-Dodecadienoyl Coenzyme A  (mitochondria)
   Genes: ACADVL and HADHA and HADHB
   Evidence: PMID 20195903, 20490924, 17143551

173. Isomerization (C12:2), Mitochondrial
   3,6-Dodecadienoyl Coenzyme A -> 2,6-Dodecadienoyl Coenzyme A  (mitochondria)
   Genes: ECI1
   Evidence: PMID 15351645

174. Fatty Acid Beta Oxidation (C12:2->C10:1), Mitochondrial
   CoA + H2O + NAD+ + 2,6-Dodecadienoyl Coenzyme A -> 4-cis-decenoyl-CoA + acetyl-CoA + H+ + NADH  (mitochondria)
   Genes: ECHS1 and HADH and ACAA2
   Evidence: PMID 20195903, 20490924, 17143551

175. Acyl Coenzyme A Oxidase, EC 1.3.3.6
   4-cis-decenoyl-CoA + O2 -> 2-trans-4-cis-decadienoyl-CoA + H2O2  (mitochondria)
   Genes: ACOX1
   Evidence: PMID 11356164, 7775433 Closed in the default model.

176. Reduction (C10:2->C10:1), Mitochondrial
   2-trans-4-cis-decadienoyl-CoA + H+ + NADPH -> NADP+ + trans-3-decenoyl-CoA  (mitochondria)
   Genes: DECR1
   Evidence: PMID 7818482

177. Beta Oxidation Fatty Acid, EC 4.2.1.74
   (8Z,11Z,14Z,17Z)-eicosatetraenoyl-CoA + CoA + FAD + H2O + NAD+ -> (6Z,9Z,12Z,15Z)-octadecatetraenoyl-CoA + acetyl-CoA + FADH2 + H+ + NADH  (mitochondria)
   Genes: ACADM or ACADS

178. Beta Oxidation of Fatty Acid, EC 4.2.1.74
   (6Z,9Z,12Z,15Z)-octadecatetraenoyl-CoA + 5 CoA + FAD + 5 H2O + 5 NAD+ -> 5 acetyl-CoA + FADH2 + 5 H+ + 5 NADH + octanoyl-CoA  (mitochondria)
   Genes: ACADM or ACADS

179. Fatty Acid Beta Oxidation (C18:4->C16:4), Mitochondrial
   (6Z,9Z,12Z,15Z)-octadecatetraenoyl-CoA + CoA + FAD + H2O + NAD+ -> acetyl-CoA + FADH2 + H+ + NADH + 4,7,10,13-Hexadecatetraenoyl Coenzyme A  (mitochondria)
   Genes: ACADVL and HADHA and HADHB
   Evidence: PMID 20195903, 20490924, 17143551

180. Fatty Acid Beta Oxidation (C16:4->C16:5), Mitochondrial
   FAD + 4,7,10,13-Hexadecatetraenoyl Coenzyme A -> FADH2 + 2,4,7,10,13-Hexadecapentaenoyl Coenzyme A  (mitochondria)
   Genes: ACADVL
   Evidence: PMID 17374501

181. Fatty Acid Beta Oxidation (C16:5->C16:4), Mitochondrial
   H+ + NADPH + 2,4,7,10,13-Hexadecapentaenoyl Coenzyme A -> NADP+ + 3,7,10,13-Hexadecatetraenoyl Coenzyme A  (mitochondria)
   Genes: DECR1
   Evidence: PMID 7818482

182. Isomerization (C16:4), Mitochondrial
   3,7,10,13-Hexadecatetraenoyl Coenzyme A -> 2,7,10,13-Hexadecatetraenoyl Coenzyme A  (mitochondria)
   Genes: ECI1
   Evidence: PMID 15351645

183. Fatty Acid Beta Oxidation (C16:4->C14:3), Mitochondrial
   CoA + H2O + NAD+ + 2,7,10,13-Hexadecatetraenoyl Coenzyme A -> acetyl-CoA + H+ + NADH + 5,8,11-Tetradecatrienoyl Coenzyme A  (mitochondria)
   Genes: HADHA and HADHB
   Evidence: PMID 20195903, 20490924, 17143551

184. Beta Oxidation of Long Chain Fatty Acid, EC 4.2.1.74
   (7Z,10Z,13Z,16Z)-docosatetraenoyl-CoA + CoA + FAD + H2O + NAD+ -> acetyl-CoA + arachidonyl-CoA + FADH2 + H+ + NADH  (mitochondria)
   Genes: ACADM or ACADS

185. Beta Oxidation of Long Chain Fatty Acid, EC 1.3.99.3
   arachidonyl-CoA + 9 CoA + 5 FAD + 9 H2O + 9 NAD+ -> 10 acetyl-CoA + 5 FADH2 + 9 H+ + 9 NADH  (mitochondria)
   Genes: ACADM or ACADS
   Evidence: PMID 2565344, 3035565

186. Beta Oxidation of Long Chain Fatty Acid, EC 4.2.1.74
   (4Z,7Z,10Z,13Z,16Z)-docosapentaenoyl-CoA + CoA + H2O + NAD+ + O2 -> (5Z,8Z,11Z,14Z,17Z)-eicosapentaenoyl-CoA + acetyl-CoA + H+ + H2O2 + NADH  (mitochondria)
   Genes: ACADM or ACADS

187. Beta Oxidation of Fatty Acid, EC 4.2.1.74
   (5Z,8Z,11Z,14Z,17Z)-eicosapentaenoyl-CoA + CoA + H2O + NAD+ -> (6Z,9Z,12Z,15Z)-octadecatetraenoyl-CoA + acetyl-CoA + H+ + NADH  (mitochondria)
   Genes: ACADM or ACADS

188. Beta Oxidation of Long Chain Fatty Acid, EC 4.2.1.74
   (4Z,7Z,10Z,13Z,16Z,19Z)-docosahexaenoyl-CoA + CoA + H2O + NAD+ -> (5Z,8Z,11Z,14Z,17Z)-eicosapentaenoyl-CoA + acetyl-CoA + H+ + NADH  (mitochondria)
   Genes: ACADM or ACADS
   Evidence: PMID 2565344, 3035565

189. Beta Oxidation of Long Chain Fatty Acid, EC 4.2.1.74
   (15Z)-tetracosenoyl-CoA + 3 CoA + 3 H2O + 3 NAD+ + 3 O2 -> 3 acetyl-CoA + 3 H+ + 3 H2O2 + 3 NADH + oleoyl-CoA  (peroxisome)
   Genes: (ACAA1 and HSD17B4 and ACOX1) or (ACAA1 and EHHADH and ACOX1)

190. Acetyl Coenzyme A C-Acyltransferase, EC 2.3.1.16
   3-oxo-all-cis-6,9,12,15,18-tetracosapentaenoyl-CoA + CoA + 2 H+ <-> acetyl-CoA + (7Z,10Z,13Z,16Z)-docosatetraenoyl-CoA  (peroxisome)
   Genes: ACAA1
   Evidence: PMID 11734209

191. Beta Oxidation of Long Chain Fatty Acid, EC 4.2.1.74
   CoA + H2O + NAD+ + O2 + (7Z,10Z,13Z,16Z)-docosatetraenoyl-CoA -> acetyl-CoA + arachidonyl-CoA + H+ + H2O2 + NADH  (peroxisome)
   Genes: (ACAA1 and HSD17B4 and ACOX1) or (ACAA1 and EHHADH and ACOX1)

192. Palmitoyl Coenzyme A:L-Carnitine O-Palmitoyltransferase, EC 2.3.1.21
   arachidonyl-CoA + L-carnitine -> CoA + arachidonyl-carnitine  (peroxisome)
   Genes: CPT1A and CPT2
   Evidence: PMID 1735445, 1988962, 2355017, 6361812, 7892212 Closed in the default model.

193. Beta Oxidation of Long Chain Fatty Acid, EC 4.2.1.74
   (9Z,12Z,15Z,18Z)-tetracosatetraenoyl-CoA + CoA + H2O + NAD+ + O2 -> acetyl-CoA + H+ + H2O2 + NADH + (7Z,10Z,13Z,16Z)-docosatetraenoyl-CoA  (peroxisome)
   Genes: (ACAA1 and HSD17B4 and ACOX1) or (ACAA1 and EHHADH and ACOX1)

194. Beta Oxidation of Long Chain Fatty Acid, EC 4.2.1.74
   (9Z,12Z,15Z,18Z,21Z)-tetracosapentaenoyl-CoA + CoA + H2O + NAD+ + O2 -> acetyl-CoA + H+ + H2O2 + NADH + (7Z,10Z,13Z,16Z,19Z)-docosapentaenoyl-CoA  (peroxisome)
   Genes: (ACAA1 and HSD17B4 and ACOX1) or (ACAA1 and EHHADH and ACOX1)

195. Beta Oxidation of Long Chain Fatty Acid, EC 4.2.1.74
   (6Z,9Z,12Z,15Z,18Z)-tetracosapentaenoyl-CoA + CoA + H2O + NAD+ + O2 -> (4Z,7Z,10Z,13Z,16Z)-docosapentaenoyl-CoA + acetyl-CoA + H+ + H2O2 + NADH  (peroxisome)
   Genes: (ACAA1 and HSD17B4 and ACOX1) or (ACAA1 and EHHADH and ACOX1)

196. Beta Oxidation of Long Chain Fatty Acid, EC 4.2.1.74
   (4Z,7Z,10Z,13Z,16Z)-docosapentaenoyl-CoA + CoA + H2O + NAD+ + O2 -> acetyl-CoA + H+ + H2O2 + NADH + (5Z,8Z,11Z,14Z,17Z)-eicosapentaenoyl-CoA  (peroxisome)
   Genes: (ACAA1 and HSD17B4 and ACOX1) or (ACAA1 and EHHADH and ACOX1)

197. Beta Oxidation of Long Chain Fatty Acid, EC 4.2.1.74
   CoA + H2O + NAD+ + (5Z,8Z,11Z,14Z,17Z)-eicosapentaenoyl-CoA -> acetyl-CoA + H+ + NADH + (6Z,9Z,12Z,15Z)-octadecatetraenoyl-CoA  (peroxisome)
   Genes: (ACAA1 and EHHADH and ACOX1) or (ACAA1 and HSD17B4 and ACOX1)

198. Beta Oxidation of Long Chain Fatty Acid, EC 4.2.1.74
   5 CoA + 5 H2O + 5 NAD+ + O2 + (6Z,9Z,12Z,15Z)-octadecatetraenoyl-CoA -> 5 acetyl-CoA + 5 H+ + H2O2 + 5 NADH + octanoyl-CoA  (peroxisome)
   Genes: (ACAA1 and HSD17B4 and ACOX1) or (ACAA1 and EHHADH and ACOX1)

199. Fatty Acid Beta Oxidation (C8->C6), Peroxisomal
   CoA + H2O + NAD+ + O2 + octanoyl-CoA -> acetyl-CoA + H+ + H2O2 + hexanoyl-CoA + NADH  (peroxisome)
   Genes: ACAA1 and EHHADH and HSD17B4 and ACOX1
   Evidence: PMID 11411544

200. Fatty Acid Beta Oxidation (C6->C4), Peroxisomal
   CoA + H2O + hexanoyl-CoA + NAD+ + O2 -> acetyl-CoA + butyryl-CoA + H+ + H2O2 + NADH  (peroxisome)
   Genes: ACAA1 and EHHADH and HSD17B4 and ACOX1
   Evidence: PMID 11356164

201. Acylcoa Hydrolase, Peroxisome
   H2O + hexanoyl-CoA -> CoA + H+ + Hexanoate (N-C6:0)  (peroxisome) Closed in the default model.

202. Fatty Acid Beta Oxidation (C18:4->C16:4), Peroxisomal
   CoA + H2O + NAD+ + O2 + (6Z,9Z,12Z,15Z)-octadecatetraenoyl-CoA -> acetyl-CoA + H+ + H2O2 + NADH + 4,7,10,13-Hexadecatetraenoyl Coenzyme A  (peroxisome)
   Genes: ACAA1 and EHHADH and HSD17B4 and ACOX1
   Evidence: PMID 20558530

203. Fatty Acid Beta Oxidation (C16:4->C16:5), Peroxisomal
   O2 + 4,7,10,13-Hexadecatetraenoyl Coenzyme A -> H2O2 + 2,4,7,10,13-Hexadecapentaenoyl Coenzyme A  (peroxisome)
   Genes: ACOX1
   Evidence: PMID 18536048, 17458872

204. Fatty Acid Beta Oxidation (C16:5->C16:4), Peroxisomal
   H+ + NADPH + 2,4,7,10,13-Hexadecapentaenoyl Coenzyme A -> NADP+ + 3,7,10,13-Hexadecatetraenoyl Coenzyme A  (peroxisome)
   Genes: DECR2
   Evidence: PMID 11514237

205. Isomerization (C16:4), Peroxisomal
   3,7,10,13-Hexadecatetraenoyl Coenzyme A -> 2,7,10,13-Hexadecatetraenoyl Coenzyme A  (peroxisome)
   Genes: EHHADH or ECI2
   Evidence: PMID 1495956, 2303409, 10419495, 3582650

206. Fatty Acid Beta Oxidation (C16:4->C14:3), Peroxisomal
   CoA + H2O + NAD+ + 2,7,10,13-Hexadecatetraenoyl Coenzyme A -> acetyl-CoA + H+ + NADH + 5,8,11-Tetradecatrienoyl Coenzyme A  (peroxisome)
   Genes: ACAA1 and EHHADH and HSD17B4
   Evidence: PMID 7876265, 20558530

207. Fatty Acid Beta Oxidation (C14:3->C12:3), Peroxisomal
   CoA + H2O + NAD+ + O2 + 5,8,11-Tetradecatrienoyl Coenzyme A -> acetyl-CoA + H+ + H2O2 + NADH + 3,6,9-Dodecatrienoyl Coenzyme A  (peroxisome)
   Genes: ACAA1 and EHHADH and HSD17B4 and ACOX1
   Evidence: PMID 20558530

208. Isomerization (C12:3), Peroxisomal
   3,6,9-Dodecatrienoyl Coenzyme A -> 2,6,9-Dodecatrienoyl Coenzyme A  (peroxisome)
   Genes: EHHADH or ECI2
   Evidence: PMID 1495956, 2303409, 10419495, 3582650

209. Fatty Acid Beta Oxidation (C12:3->C10:2), Peroxisomal
   CoA + H2O + NAD+ + 2,6,9-Dodecatrienoyl Coenzyme A -> acetyl-CoA + H+ + NADH + 4,7-Decadienoyl Coenzyme A  (peroxisome)
   Genes: ACAA1 and EHHADH and HSD17B4
   Evidence: PMID 20558530, 20064629

210. Fatty Acid Beta Oxidation (C10:2->C10:3), Peroxisomal
   O2 + 4,7-Decadienoyl Coenzyme A -> H2O2 + 2,4,7-Decatrienoyl Coenzyme A  (peroxisome)
   Genes: ACOX1
   Evidence: PMID 18536048, 17458872

211. Fatty Acid Beta Oxidation (C10:3->C10:2), Peroxisomal
   H+ + NADPH + 2,4,7-Decatrienoyl Coenzyme A -> NADP+ + 3,7-Decadienoyl Coenzyme A  (peroxisome)
   Genes: DECR2
   Evidence: PMID 11514237

212. Isomerization (C10:2), Peroxisomal
   3,7-Decadienoyl Coenzyme A -> 2,7-Decadienoyl Coenzyme A  (peroxisome)
   Genes: EHHADH or ECI2
   Evidence: PMID 1495956, 2303409, 10419495, 3582650

213. Fatty Acid Beta Oxidation (C10:2->C8:1), Peroxisomal
   CoA + H2O + NAD+ + 2,7-Decadienoyl Coenzyme A -> acetyl-CoA + H+ + NADH + 5-Octenoyl Coenzyme A  (peroxisome)
   Genes: ACAA1 and EHHADH and HSD17B4
   Evidence: PMID 20558530

214. Fatty Acid Beta Oxidation (C8:1->C6:1), Peroxisomal
   CoA + H2O + NAD+ + O2 + 5-Octenoyl Coenzyme A -> acetyl-CoA + H+ + H2O2 + NADH + 3-Hexenoyl Coenzyme A  (peroxisome)
   Genes: ACAA1 and EHHADH and HSD17B4 and ACOX1
   Evidence: PMID 20558530

215. Isomerization (C6:1), Peroxisomal
   3-Hexenoyl Coenzyme A -> (2E)-hexenoyl-CoA  (peroxisome)
   Genes: EHHADH or ECI2
   Evidence: PMID 1495956, 2303409, 10419495, 3582650

216. Fatty Acid Beta Oxidation (C6:1->C4:0), Peroxisomal
   (2E)-hexenoyl-CoA + CoA + H2O + NAD+ -> acetyl-CoA + butyryl-CoA + H+ + NADH  (peroxisome)
   Genes: ACAA1 and EHHADH and HSD17B4
   Evidence: PMID 20064629

217. Fatty Acid Beta Oxidation (C22:5->C22:6), Peroxisomal
   (4Z,7Z,10Z,13Z,16Z)-docosapentaenoyl-CoA + O2 -> H2O2 + 2,4,7,10,13,16-Docosahexenoyl Coenzyme A  (peroxisome)
   Genes: ACOX1
   Evidence: PMID 18536048, 17458872

218. Fatty Acid Beta Oxidation (C22:6->C22:5), Peroxisomal
   H+ + NADPH + 2,4,7,10,13,16-Docosahexenoyl Coenzyme A -> NADP+ + 3,7,10,13,16-Docosapentenoyl Coenzyme A  (peroxisome)
   Genes: DECR2
   Evidence: PMID 11514237

219. Isomerization (C22:5), Peroxisomal
   3,7,10,13,16-Docosapentenoyl Coenzyme A -> 2,7,10,13,16-Docosapentenoyl Coenzyme A  (peroxisome)
   Genes: EHHADH or ECI2
   Evidence: PMID 1495956, 2303409, 10419495, 3582650

220. Fatty Acid Beta Oxidation (C22:5->C20:4), Peroxisomal
   CoA + H2O + NAD+ + 2,7,10,13,16-Docosapentenoyl Coenzyme A -> acetyl-CoA + H+ + NADH + 5,8,11,14-Eicosatetraenoyl Coenzyme A  (peroxisome)
   Genes: ACAA1 and EHHADH and HSD17B4
   Evidence: PMID 20064629

221. Fatty Acid Beta Oxidation (C20:4->C20:5), Peroxisomal
   O2 + 5,8,11,14-Eicosatetraenoyl Coenzyme A -> H2O2 + 2,5,8,11,14-Eicosapentaenoyl Coenzyme A  (peroxisome)
   Genes: ACOX1
   Evidence: PMID 18536048, 17458872

222. Fatty Acid Beta Oxidation (C20:5->C18:4), Peroxisomal
   CoA + H2O + NAD+ + 2,5,8,11,14-Eicosapentaenoyl Coenzyme A -> acetyl-CoA + H+ + NADH + 3,6,9,12-Octadecatetraenoyl Coenzyme A  (peroxisome)
   Genes: ACAA1 and EHHADH and HSD17B4
   Evidence: PMID 20064629

223. Isomerization (C18:4), Peroxisomal
   3,6,9,12-Octadecatetraenoyl Coenzyme A -> 2,6,9,12-Octadecatetraenoyl Coenzyme A  (peroxisome)
   Genes: EHHADH or ECI2
   Evidence: PMID 1495956, 2303409, 10419495, 3582650

224. Fatty Acid Beta Oxidation (C18:4->C16:3), Peroxisomal
   CoA + H2O + NAD+ + 2,6,9,12-Octadecatetraenoyl Coenzyme A -> acetyl-CoA + H+ + NADH + 4,7,10-Hexadecatrienoyl Coenzyme A  (peroxisome)
   Genes: ACAA1 and EHHADH and HSD17B4
   Evidence: PMID 20064629

225. Fatty Acid Beta Oxidation (C16:3->C16:4), Peroxisomal
   O2 + 4,7,10-Hexadecatrienoyl Coenzyme A -> H2O2 + 2,4,7,10-Hexadecatetraenoyl Coenzyme A  (peroxisome)
   Genes: ACOX1
   Evidence: PMID 18536048, 17458872

226. Fatty Acid Beta Oxidation (C16:4->C16:3), Peroxisomal
   H+ + NADPH + 2,4,7,10-Hexadecatetraenoyl Coenzyme A -> NADP+ + 3,7,10-Hexadecatrienoyl Coenzyme A  (peroxisome)
   Genes: DECR2
   Evidence: PMID 11514237

227. Isomerization (C16:3), Peroxisomal
   3,7,10-Hexadecatrienoyl Coenzyme A -> 2,7,10-Hexadecatrienoyl Coenzyme A  (peroxisome)
   Genes: EHHADH or ECI2
   Evidence: PMID 1495956, 2303409, 10419495, 3582650

228. Fatty Acid Beta Oxidation (C16:3->C14:2), Peroxisomal
   CoA + H2O + NAD+ + 2,7,10-Hexadecatrienoyl Coenzyme A -> acetyl-CoA + H+ + NADH + 5,8-Tetradecadienoyl Coenzyme A  (peroxisome)
   Genes: ACAA1 and EHHADH and HSD17B4
   Evidence: PMID 20558530

229. Fatty Acid Beta Oxidation (C14:2->C12:2), Peroxisomal
   CoA + H2O + NAD+ + O2 + 5,8-Tetradecadienoyl Coenzyme A -> acetyl-CoA + H+ + H2O2 + NADH + 3,6-Dodecadienoyl Coenzyme A  (peroxisome)
   Genes: ACAA1 and EHHADH and HSD17B4 and ACOX1
   Evidence: PMID 20558530

230. Isomerization (C12:2), Peroxisomal
   3,6-Dodecadienoyl Coenzyme A -> 2,6-Dodecadienoyl Coenzyme A  (peroxisome)
   Genes: EHHADH or ECI2
   Evidence: PMID 1495956, 2303409, 10419495, 3582650

231. Fatty Acid Beta Oxidation (C12:2->C10:1), Peroxisomal
   CoA + H2O + NAD+ + 2,6-Dodecadienoyl Coenzyme A -> 4-cis-decenoyl-CoA + acetyl-CoA + H+ + NADH  (peroxisome)
   Genes: ACAA1 and EHHADH and HSD17B4
   Evidence: PMID 20558530

232. RE1519X, EC 1.3.99.13
   4-cis-decenoyl-CoA + FAD -> 2-trans-4-cis-decadienoyl-CoA + FADH2  (peroxisome)
   Genes: ACOX3 or ACOX1
   Evidence: PMID 10407780, 11356167, 8973539

233. Fatty Acid Beta Oxidation (C10:2->C10:1), Peroxisomal
   2-trans-4-cis-decadienoyl-CoA + H+ + NADPH -> NADP+ + trans-3-decenoyl-CoA  (peroxisome)
   Genes: DECR2
   Evidence: PMID 11514237

234. Fatty Acid Beta Oxidation (C10:1->C10:2), Peroxisomal
   4-cis-decenoyl-CoA + O2 -> 2-trans-4-cis-decadienoyl-CoA + H2O2  (peroxisome)
   Genes: ACOX1
   Evidence: PMID 18536048, 17458872 Closed in the default model.

235. Beta Oxidation of Long Chain Fatty Acid, EC 4.2.1.74
   (6Z,9Z,12Z,15Z,18Z,21Z)-tetracosahexaenoyl-CoA + CoA + H2O + NAD+ + O2 -> (4Z,7Z,10Z,13Z,16Z,19Z)-docosahexaenoyl-CoA + acetyl-CoA + H+ + H2O2 + NADH  (peroxisome)
   Genes: (ACAA1 and HSD17B4 and ACOX1) or (ACAA1 and EHHADH and ACOX1)

236. Beta Oxidation of Long Chain Fatty Acid, EC 4.2.1.74
   (4Z,7Z,10Z,13Z,16Z,19Z)-docosahexaenoyl-CoA + CoA + H2O + NAD+ -> acetyl-CoA + H+ + NADH + (5Z,8Z,11Z,14Z,17Z)-eicosapentaenoyl-CoA  (peroxisome)
   Genes: (ACAA1 and HSD17B4 and ACOX1) or (ACAA1 and EHHADH and ACOX1)

237. Beta Oxidation of Long Chain Fatty Acid, EC 4.2.1.74
   CoA + H2O + hexacosanoyl-CoA + NAD+ + O2 -> acetyl-CoA + H+ + H2O2 + NADH + tetracosanoyl-CoA  (peroxisome)
   Genes: (ACAA1 and HSD17B4 and ACOX1) or (ACAA1 and EHHADH and ACOX1)

238. Beta Oxidation of Long Chain Fatty Acid, EC 4.2.1.74
   2 CoA + 2 H2O + 2 NAD+ + 2 O2 + tetracosanoyl-CoA -> 2 acetyl-CoA + eicosanoyl-CoA + 2 H+ + 2 H2O2 + 2 NADH  (peroxisome)
   Genes: (ACAA1 and HSD17B4 and ACOX1) or (ACAA1 and EHHADH and ACOX1)

239. Beta Oxidation of Long Chain Fatty Acid, EC 4.2.1.74
   CoA + eicosanoyl-CoA + H2O + NAD+ + O2 -> acetyl-CoA + H+ + H2O2 + NADH + stearoyl-CoA  (peroxisome)
   Genes: (ACAA1 and HSD17B4 and ACOX1) or (ACAA1 and EHHADH and ACOX1)

240. Beta Oxidation of Long Chain Fatty Acid, EC 2.3.1.16
   CoA + H2O + NAD+ + O2 + stearoyl-CoA -> acetyl-CoA + H+ + H2O2 + NADH + palmitoyl-CoA  (peroxisome)
   Genes: (ACAA1 and HSD17B4 and ACOX1) or (ACAA1 and EHHADH and ACOX1)

241. Beta Oxidation of Long Chain Fatty Acid, EC 4.2.1.74
   4 CoA + 4 H2O + 4 NAD+ + 4 O2 + palmitoyl-CoA -> 4 acetyl-CoA + 4 H+ + 4 H2O2 + 4 NADH + octanoyl-CoA  (peroxisome)
   Genes: (ACAA1 and HSD17B4 and ACOX1) or (ACAA1 and EHHADH and ACOX1)

242. Palmitoyl Coenzyme A:L-Carnitine O-Palmitoyltransferase, EC 2.3.1.21
   L-carnitine + palmitoyl-CoA -> CoA + L-palmitoylcarnitine  (peroxisome)
   Genes: CPT1A and CPT2
   Evidence: PMID 1735445, 1988962, 2355017, 6361812, 7892212 Closed in the default model.

243. Fatty Acid Beta Oxidation (C16->C14), Peroxisomal
   CoA + H2O + NAD+ + O2 + palmitoyl-CoA -> acetyl-CoA + H+ + H2O2 + myristoyl-CoA + NADH  (peroxisome)
   Genes: ACAA1 and EHHADH and HSD17B4 and ACOX1
   Evidence: PMID 11411544, 7876265

244. Fatty Acid Beta Oxidation (C14->C12), Peroxisomal
   CoA + H2O + myristoyl-CoA + NAD+ + O2 -> acetyl-CoA + H+ + H2O2 + lauroyl-CoA + NADH  (peroxisome)
   Genes: ACAA1 and EHHADH and HSD17B4 and ACOX1
   Evidence: PMID 11411544

245. Fatty Acid Beta Oxidation (C12->C10), Peroxisomal
   CoA + H2O + lauroyl-CoA + NAD+ + O2 -> acetyl-CoA + decanoyl-CoA + H+ + H2O2 + NADH  (peroxisome)
   Genes: ACAA1 and EHHADH and HSD17B4 and ACOX1
   Evidence: PMID 11411544

246. Fatty Acid Beta Oxidation (C10->C8), Peroxisomal
   CoA + decanoyl-CoA + H2O + NAD+ + O2 -> acetyl-CoA + H+ + H2O2 + NADH + octanoyl-CoA  (peroxisome)
   Genes: ACAA1 and EHHADH and HSD17B4 and ACOX1
   Evidence: PMID 11411544

247. Fatty Acid Beta Oxidation (C24->C22), Peroxisomal
   CoA + H2O + NAD+ + O2 + tetracosanoyl-CoA -> acetyl-CoA + docosanoyl-CoA + H+ + H2O2 + NADH  (peroxisome)
   Genes: ACAA1 and EHHADH and HSD17B4 and ACOX1
   Evidence: PMID 2117919

248. Fatty Acid Beta Oxidation (C22->C20), Peroxisomal
   CoA + docosanoyl-CoA + H2O + NAD+ + O2 -> acetyl-CoA + eicosanoyl-CoA + H+ + H2O2 + NADH  (peroxisome)
   Genes: ACAA1 and EHHADH and HSD17B4 and ACOX1
   Evidence: PMID 11124748

249. Heptadecanoate Transport into the Mitochondria, EC 1.1.1.88
   heptadecanoylcarnitine [cytosol] <-> heptadecanoylcarnitine [mitochondria]
   Genes: SLC25A20
   Evidence: PMID 14598172

250. Lecithin-Cholesterol Acyltransferase, EC 2.3.1.43
   cholesterol + PC-LD pool -> cholesterol-ester pool + 2-lysolecithin pool  (extracellular)
   Genes: LCAT
   Evidence: PMID 11435418, 11966470 Closed in the default model.

251. Transport into the Mitochondria (Carnitine), EC 4.4.1.5
   (6Z,9Z)-octadecadienoylcarnitine [cytosol] -> (6Z,9Z)-octadecadienoylcarnitine [mitochondria]
   Genes: SLC25A20 Closed in the default model.

252. Transport into the Mitochondria (Carnitine)
   linoleic-carnitine [cytosol] <-> linoleic-carnitine [mitochondria]
   Genes: SLC25A20

253. Transport into the Mitochondria (Carnitine)
   gamma-linolenoylcarnitine [cytosol] <-> gamma-linolenoylcarnitine [mitochondria]
   Genes: SLC25A20

254. Transport into the Cytosol from Peroxisome (Carnitine)
   O-propanoylcarnitine [peroxisome] -> O-propanoylcarnitine [cytosol]
   Evidence: PMID 7654220 Closed in the default model.

255. Transport into the Mitochondria from Cytosol (Carnitine)
   O-propanoylcarnitine [cytosol] <-> O-propanoylcarnitine [mitochondria]
   Genes: SLC25A20
   Evidence: PMID 7654220

256. Pentadecanoate Transport into the Mitochondria, EC 4.2.1.17
   pentadecanoylcarnitine [cytosol] -> pentadecanoylcarnitine [mitochondria]
   Genes: SLC25A20
   Evidence: PMID 14598172 Closed in the default model.

257. Transport into the Mitochondria (Carnitine), EC 2.4.99.7
   (6Z,9Z,12Z,15Z)-octadecatetraenoylcarnitine [cytosol] <-> (6Z,9Z,12Z,15Z)-octadecatetraenoylcarnitine [mitochondria]
   Genes: SLC25A20

258. Transport into the Mitochondria (Carnitine)
   (9Z,12Z,15Z,18Z,21Z)-tetracosapentaenoylcarnitine [cytosol] <-> (9Z,12Z,15Z,18Z,21Z)-tetracosapentaenoylcarnitine [mitochondria]
   Genes: SLC25A20

259. Transport into the Mitochondria (Carnitine), EC 3.6.1.15
   (6Z,9Z,12Z,15Z,18Z)-tetracosapentaenoylcarnitine [cytosol] <-> (6Z,9Z,12Z,15Z,18Z)-tetracosapentaenoylcarnitine [mitochondria]
   Genes: SLC25A20

260. Transport into the Mitochondria (Carnitine)
   (9Z,12Z,15Z,18Z)-tetracosatetraenoylcarnitine [cytosol] <-> (9Z,12Z,15Z,18Z)-tetracosatetraenoylcarnitine [mitochondria]
   Genes: SLC25A20

261. Transport into the Mitochondria (Carnitine), EC 1.11.1.7
   (5Z,8Z,11Z,14Z,17Z)-eicosapentaenoylcarnitine [cytosol] <-> (5Z,8Z,11Z,14Z,17Z)-eicosapentaenoylcarnitine [mitochondria]
   Genes: SLC25A20

262. Transport into the Mitochondria (Carnitine), EC 2.7.1.28
   tetradecenoylcarnitine(5) [cytosol] <-> tetradecenoylcarnitine(5) [mitochondria]
   Genes: SLC25A20

263. Palmitoyl Coenzyme A:L-Carnitine O-Palmitoyltransferase, EC 2.3.1.21
   L-carnitine + linoleoyl-CoA -> CoA + linoleic-carnitine  (peroxisome)
   Genes: CPT1A and CPT2
   Evidence: PMID 1735445, 1988962, 2355017, 6361812, 7892212 Closed in the default model.

264. Long-Chain-Fatty-Acid---Coa Ligase, EC 6.2.1.3
   ATP + CoA + palmitolate -> AMP + PPi + (2E)-hexadecenoyl-CoA  (endoplasmic reticulum)
   Genes: ACSL4 or ACSL3 or ACSBG2 or SLC27A2 or ACSL1 or ACSL6 or ACSL5
   Evidence: PMID 8584017

265. Long-Chain-Fatty-Acid---Coa Ligase, EC 6.2.1.3
   ATP + CoA + palmitolate -> AMP + PPi + (2E)-hexadecenoyl-CoA  (cytosol)
   Genes: ACSL4 or ACSL3 or ACSBG2 or SLC27A2 or ACSL1 or ACSL6 or ACSL5
   Evidence: PMID 8584017 Closed in the default model.

266. Long-Chain-Fatty-Acid---Coa Ligase, EC 6.2.1.3
   ATP + CoA + 8 H+ + stearidonic acid -> AMP + PPi + stearoyl-CoA  (endoplasmic reticulum)
   Genes: ACSL4 or ACSL3 or ACSBG2 or SLC27A2 or ACSL1 or ACSL6 or ACSL5
   Evidence: PMID 8584017

267. Long-Chain-Fatty-Acid---Coa Ligase, EC 6.2.1.3
   ATP + CoA + linolenate -> AMP + gamma-linolenoyl-CoA + PPi  (endoplasmic reticulum)
   Genes: ACSL4 or ACSL3 or ACSBG2 or SLC27A2 or ACSL1 or ACSL6 or ACSL5
   Evidence: PMID 8584017 Closed in the default model.

268. Long-Chain-Acyl Coenzyme A Dehydrogenase, EC 2.3.1.86
   3-oxooleoyl-CoA + CoA -> acetyl-CoA + palmitoleoyl-CoA  (mitochondria)
   Genes: (HADHB and ACAA2) or (ACAA1 and HADHB)

269. RE1516X, EC 1.3.99.13
   FAD + linoleoyl-CoA -> FADH2 + trans,cis,cis-2,9,12-octadecatrienoyl-CoA  (peroxisome)
   Genes: ACOX3 or ACOX1
   Evidence: PMID 10407780, 11356167, 8973539 Closed in the default model.

270. RE1517X, EC 1.3.99.13
   cis,cis-palmito-7,10-dienoyl-CoA + FAD -> FADH2 + trans,cis,cis-2,7,10-hexadecatrienoyl-CoA  (peroxisome)
   Genes: ACOX3 or ACOX1
   Evidence: PMID 10407780, 11356167, 8973539 Closed in the default model.

271. RE1518X, EC 1.3.99.13
   cis,cis-myristo-5,8-dienoyl-CoA + FAD -> FADH2 + trans-2-cis,cis-5,8-tetradecatrienoyl-CoA  (peroxisome)
   Genes: ACOX3 or ACOX1
   Evidence: PMID 10407780, 11356167, 8973539 Closed in the default model.

272. Long-Chain-Fatty-Acid- Coenzyme A Ligase, EC 6.2.1.3
   ATP + CoA + palmitolate -> AMP + palmitoleoyl-CoA + PPi  (mitochondria)
   Genes: ACSL4 or ACSL3 or ACSL1 or ACSL6 or ACSL5
   Evidence: PMID 10479480, 9784915 Closed in the default model.

273. RE2913X, EC 1.3.99.3
   FAD + palmitoleoyl-CoA -> FADH2 + trans,cis-hexadeca-2,9-dienoyl-CoA  (peroxisome)
   Genes: ACOX3 or ACOX1
   Evidence: PMID 1047780, 11135616, 8973539 Closed in the default model.

274. RE2914X, EC 1.3.99.3
   (7Z)-tetradecenoyl-CoA + FAD -> FADH2 + trans,cis-myristo-2,7-dienoyl-CoA  (peroxisome)
   Genes: ACOX3 or ACOX1
   Evidence: PMID 1047780, 11135616, 8973539 Closed in the default model.

275. Acyl Coenzyme A Oxidase, EC 1.3.3.6
   cis,cis-myristo-5,8-dienoyl-CoA + O2 -> H2O2 + trans-2-cis,cis-5,8-tetradecatrienoyl-CoA  (mitochondria)
   Genes: ACOX1
   Evidence: PMID 10407780, 7775433 Closed in the default model.

276. Dodecenoyl Coenzyme A Isomerase, EC 5.3.3.8
   trans-2-cis,cis-5,8-tetradecatrienoyl-CoA <-> (3E,5Z,8Z)-Tetradecatrienoyl Coenzyme A  (mitochondria)
   Genes: EHHADH or ECI1 or ECI2
   Evidence: PMID 10407780, 7775433

277. RE3000M, EC 2.3.1.16
   (3E,5Z,8Z)-Tetradecatrienoyl Coenzyme A <-> Trans-2-Cis,Cis-4,8-Tetradecatrienoyl Coenzyme A  (mitochondria)
   Genes: ECH1
   Evidence: PMID 10407780, 7775433

278. 2,4-Dienoyl Coenzyme A Reductase (NADPH), EC 1.3.1.34
   H+ + NADPH + Trans-2-Cis,Cis-4,8-Tetradecatrienoyl Coenzyme A <-> NADP+ + Trans-3-Cis-8-Tetradecadienoyl Coenzyme A  (mitochondria)
   Genes: DECR1
   Evidence: PMID 10407780, 7775433

279. Dodecenoyl Coenzyme A Isomerase, EC 5.3.3.8
   Trans-2-Cis-8-Tetradecadienoyl Coenzyme A <-> Trans-3-Cis-8-Tetradecadienoyl Coenzyme A  (mitochondria)
   Genes: EHHADH or ECI1 or ECI2
   Evidence: PMID 10407780, 7775433

280. Enoyl Coenzyme A Hydratase, EC 4.2.1.17
   H2O + Trans-2-Cis-8-Tetradecadienoyl Coenzyme A <-> (3S)-3-Hydroxy-Cis-8-Tetradecenoyl Coenzyme A  (mitochondria)
   Genes: HADHA or EHHADH or ECHS1 or HADHB
   Evidence: PMID 10407780, 7775433

281. 3-Hydroxyacyl Coenzyme A Dehydrogenase, EC 1.1.1.35
   NAD+ + (3S)-3-Hydroxy-Cis-8-Tetradecenoyl Coenzyme A <-> H+ + NADH + 3-Oxo-Cis-8-Tetradecenoyl Coenzyme A  (mitochondria)
   Genes: HSD17B10 or EHHADH or HSD17B4 or HADH
   Evidence: PMID 10407780, 7775433

282. Phytanate- Coenzyme A Ligase, EC 6.2.1.24
   ATP + CoA + phytanic acid <-> AMP + PPi + 3(S)-Phytanoyl Coenzyme A  (peroxisome)
   Genes: SLC27A2
   Evidence: PMID 11356164

283. Phytanoyl Coenzyme A Dioxygenase, EC 1.14.11.18
   AKG + O2 + 3(S)-Phytanoyl Coenzyme A -> CO2 + succinate + 3(S)-2-Hydroxyphytanoyl Coenzyme A  (peroxisome)
   Genes: PHYH
   Evidence: PMID 8954107

284. RE3072X, EC 1.2.1.3
   3(S)-2-Hydroxyphytanoyl Coenzyme A <-> 2(S)-pristanal + formyl-CoA  (peroxisome)
   Genes: HACL1
   Evidence: PMID 10468558

285. Long-Chain-Aldehyde Dehydrogenase, EC 1.2.1.48
   2(S)-pristanal + H2O + NAD+ <-> 2 H+ + NADH + pristanic acid  (peroxisome)
   Evidence: PMID 11356164, 9662422

286. Long-Chain-Fatty-Acid- Coenzyme A Ligase, EC 6.2.1.3
   ATP + CoA + pristanic acid -> (2S)-pristanoyl-CoA + AMP + PPi  (peroxisome)
   Genes: ACSL4 or ACSL3 or SLC27A2 or ACSL1 or ACSL6 or ACSL5
   Evidence: PMID 11060359, 11356164 Closed in the default model.

287. Fatty Acid Activation (C15), Peroxisomal
   ATP + CoA + pristanic acid -> AMP + PPi + Pristanoyl Coenzyme A  (peroxisome)
   Genes: SLC27A2
   Evidence: PMID 11591435, 10198260

288. Peroxisomal Lumped Long Chain Fatty Acid Oxidation, EC 3.1.4.17
   3 CoA + 3 H2O + 3 NAD+ + 2 O2 + Pristanoyl Coenzyme A -> acetyl-CoA + 5 H+ + 2 H2O2 + 3 NADH + 2 propanoyl-CoA + 4,8-Dimethylnonanoyl Coenzyme A  (peroxisome)
   Genes: ACAA1 and ACOX3 and EHHADH and HSD17B4
   Evidence: PMID 11591435, 12814641, 15599942, 1679347, 7487879, 8188243

289. Carnitine Dimethyl Nonanoyl Transferase, Revsible, Peroxisomal, EC 2.3.1.7
   L-carnitine + 4,8-Dimethylnonanoyl Coenzyme A <-> CoA + 4,8-dimethylnonanoylcarnitine  (peroxisome)
   Genes: CROT or CRAT
   Evidence: PMID 15464416, 7829107

290. Peroxisomal Acyl Coenzyme A Thioesterase
   H2O + Pristanoyl Coenzyme A -> CoA + H+ + pristanic acid  (peroxisome)
   Genes: ACOT2
   Evidence: PMID 10944470

291. Fatty Acid Beta Oxidation (C15Br->C13Br), Peroxisomal
   CoA + H2O + NAD+ + O2 + Pristanoyl Coenzyme A -> 4,8,12-trimethyltridecanoyl-CoA + H+ + H2O2 + NADH + propanoyl-CoA  (peroxisome)
   Genes: ACAA1 and ACOX3 and EHHADH and HSD17B4
   Evidence: PMID 11591435

292. Fatty Acid Beta Oxidation (C13Br->C11Br), Peroxisomal
   4,8,12-trimethyltridecanoyl-CoA + CoA + H2O + NAD+ + O2 -> acetyl-CoA + H+ + H2O2 + NADH + 2,6,10-Trimethyl Undecanoyl Coenzyme A  (peroxisome)
   Genes: ACAA1 and ACOX3 and EHHADH and HSD17B4
   Evidence: PMID 11591435

293. Fatty Acid Beta Oxidation (C11Br->C9Br), Peroxisomal
   CoA + H2O + NAD+ + O2 + 2,6,10-Trimethyl Undecanoyl Coenzyme A -> H+ + H2O2 + NADH + propanoyl-CoA + 4,8-Dimethylnonanoyl Coenzyme A  (peroxisome)
   Genes: ACAA1 and ACOX3 and EHHADH and HSD17B4
   Evidence: PMID 11591435

294. RE3110R, EC 3.3.2.9
   (6Z,9Z,12Z,15Z)-octadecatetraenoyl-CoA + H+ + malonyl-CoA -> CO2 + CoA + 3-keto-eicosa-8,11,14,17-all-cis-tetraenoyl-CoA  (endoplasmic reticulum)
   Genes: ELOVL5 or ELOVL1 or ELOVL6 or ELOVL2
   Evidence: PMID 10970790

295. RE3112R, EC 3.1.3.59
   H+ + NADPH + 3-keto-eicosa-8,11,14,17-all-cis-tetraenoyl-CoA <-> NADP+ + 3(S)-hydroxy-all-cis-8,11,14,17-eicosatetraenoyl-CoA  (endoplasmic reticulum)
   Genes: ELOVL1
   Evidence: PMID 10970790

296. RE3113R
   3(S)-hydroxy-all-cis-8,11,14,17-eicosatetraenoyl-CoA <-> H2O + eicosa-(2E,8Z,11Z,14Z,17Z)-pentaenoyl-CoA  (endoplasmic reticulum)
   Genes: ELOVL1
   Evidence: PMID 10970790

297. RE3106R
   H+ + NADPH + eicosa-(2E,8Z,11Z,14Z,17Z)-pentaenoyl-CoA <-> (8Z,11Z,14Z,17Z)-eicosatetraenoyl-CoA + NADP+  (endoplasmic reticulum)
   Genes: ELOVL1
   Evidence: PMID 10970790

298. RE3170R
   (8Z,11Z,14Z,17Z)-eicosatetraenoyl-CoA + H+ + malonyl-CoA -> CO2 + CoA + 3-oxo-docosa-10,13,16,19-all-cis-tetraenoyl-CoA  (endoplasmic reticulum)
   Genes: ELOVL5 or ELOVL1 or ELOVL6 or ELOVL2
   Evidence: PMID 10970790

299. RE3171R, EC 6.2.1.3
   H+ + NADPH + 3-oxo-docosa-10,13,16,19-all-cis-tetraenoyl-CoA <-> NADP+ + 3(S)-hydroxy-docosa-10,13,16,19-all-cis-tetraenoyl-CoA  (endoplasmic reticulum)
   Genes: ELOVL1
   Evidence: PMID 10970790

300. RE3172R
   3(S)-hydroxy-docosa-10,13,16,19-all-cis-tetraenoyl-CoA <-> H2O + trans,cis,cis,cis,cis-2,10,13,16,19-docosapentaenoyl-CoA  (endoplasmic reticulum)
   Genes: ELOVL1
   Evidence: PMID 10970790

301. RE3169R, EC 1.1.1.35
   H+ + NADPH + trans,cis,cis,cis,cis-2,10,13,16,19-docosapentaenoyl-CoA <-> 10,13,16,19-docosatetraenoyl-CoA + NADP+  (endoplasmic reticulum)
   Genes: ELOVL1
   Evidence: PMID 10970790

302. RE3174R
   10,13,16,19-docosatetraenoyl-CoA + H+ + malonyl-CoA -> CO2 + CoA + 3-oxo-tetracosa-12,15,18,21-all-cis-tetraenoyl-CoA  (endoplasmic reticulum)
   Genes: ELOVL5 or ELOVL1 or ELOVL6 or ELOVL2
   Evidence: PMID 10970790

303. RE3175R
   H+ + NADPH + 3-oxo-tetracosa-12,15,18,21-all-cis-tetraenoyl-CoA <-> NADP+ + 3(S)-hydroxy-tetracosa-12,15,18,21-all-cis-tetraenoyl-CoA  (endoplasmic reticulum)
   Genes: ELOVL1
   Evidence: PMID 10970790

304. RE3176R
   3(S)-hydroxy-tetracosa-12,15,18,21-all-cis-tetraenoyl-CoA <-> H2O + trans,cis,cis,cis,cis-2,12,15,18,21-tetracosapentaenoyl-CoA  (endoplasmic reticulum)
   Genes: ELOVL1
   Evidence: PMID 10970790

305. RE3173R
   H+ + NADPH + trans,cis,cis,cis,cis-2,12,15,18,21-tetracosapentaenoyl-CoA <-> 12,15,18,21-tetracosatetraenoyl-CoA + NADP+  (endoplasmic reticulum)
   Genes: ELOVL1
   Evidence: PMID 10970790

306. RE3120R, EC 1.2.1.48
   (5Z,8Z,11Z,14Z,17Z)-eicosapentaenoyl-CoA + H+ + malonyl-CoA -> CO2 + CoA + 3-oxo-docosa-7,10,13,16,19-all-cis-pentaenoyl-CoA  (endoplasmic reticulum)
   Genes: ELOVL5 or ELOVL1 or ELOVL6 or ELOVL2
   Evidence: PMID 10970790